One subsystem of SRR9220428.asm1 (Gibbons-Lab/2021_microbiome_course_data), a genome-scale metabolic model of an organism or community that the file does not name: 13 reactions and 13 genes.
The model file names no subsystems; reactions are grouped by the subsystem or pathway that their identifiers have in BiGG, VMH, KEGG or MetaCyc, so a group may be only a fragment of its pathway.

1. 6PHBG_2
   Cellobiose 6 phosphate C12H21O14P + H2O -> D-Glucose 6-phosphate + D-Glucose + 2 H+  (cytosol)
   Genes: k141_178_165 or k141_179_57

2. Beta-fructofuranosidase
   H2O + Alpha,alpha'-Trehalose 6-phosphate <-> D-Fructose + D-Glucose 6-phosphate  (cytosol)
   Genes: k141_108_25

3. Maltose 6  phosphate glucosidase, EC 3.2.1.122
   H2O + Maltose 6'-phosphate <-> D-Glucose 6-phosphate + D-Glucose  (cytosol)
   Genes: k141_108_25 or k141_179_57

4. Beta-glucosidase, EC 3.2.1.21, 3.2.1.74
   Cellobiose + H2O <-> 2 D-Glucose  (cytosol)
   Genes: k141_50_65 or k141_9_79

5. Glycogen synthase  ADPGlc   4 units
   4 ADPglucose -> 4 ADP + Glycogen 4 units linear glucan + 4 H+  (cytosol)
   Genes: k141_68_54

6. 1 4 alpha glucan branching enzyme  glyg4n   bglyg4n
   Glycogen 4 units linear glucan -> Branching glycogen 4 units  (cytosol)
   Genes: k141_68_51

7. Glycogen phosphorylase  4 units
   Branching glycogen 4 units + 4 Phosphate -> 4 D-Glucose 1-phosphate  (cytosol)
   Genes: k141_68_55

8. Glycogen debranching enzyme  bglyg4n   glyg4n
   Branching glycogen 4 units -> Glycogen 4 units linear glucan  (cytosol)
   Genes: k141_68_52

9. Glycogen phosphorylase  4 units
   Glycogen 4 units linear glucan + 4 Phosphate -> 4 D-Glucose 1-phosphate  (cytosol)
   Genes: k141_68_55

10. Isoamylase
   Branching glycogen 4 units + H2O -> Maltotetraose  (cytosol)
   Genes: k141_68_52

11. Alpha glucosidase, EC 3.2.1.20
   H2O + Maltose -> 2 D-Glucose  (cytosol)
   Genes: k141_13_24 or k141_1_103

12. MNXR86162
   Maltose + Phosphate -> H2O + Maltose 6'-phosphate  (cytosol)
   Genes: k141_162_256

13. PGMT_2
   Beta D Glucose 1 phosphate -> D-Glucose 6-phosphate  (cytosol)
   Genes: k141_108_58

Genes: k141_178_165, k141_179_57, k141_50_65, k141_9_79, k141_108_25, k141_68_51, k141_68_55, k141_68_54, k141_68_52, k141_13_24, k141_1_103, k141_162_256, k141_108_58

Subsystem: Starch and sucrose metabolism